# Metabolic pathways - Paenibacillus lutimineralis (part 4 of 7)
KEGG pathway plut01100
Organism: Paenibacillus lutimineralis (Prokaryotes > Bacteria > Bacilli > Paenibacillus)
Genes are placed on KEGG's reference pathway by orthology. The organism may not use every step.

Glucuronate degradation, glucuronate => pyruvate + glyceraldehyde-3P (module M00061, partly present):
(4) 2-Dehydro-3-deoxy-D-gluconate <=> 2-Dehydro-3-deoxy-6-phospho-D-gluconate. Reaction R01541 (EI981_07125, EI981_07810), as in step 4 of module M00631.
(5) 2-Dehydro-3-deoxy-6-phospho-D-gluconate <=> Pyruvate + D-Glyceraldehyde 3-phosphate. Reaction R05605 (eda, EI981_18745), as in step 5 of module M00631.

Adenine ribonucleotide degradation, AMP => Urate (module M00958, partly present):
(1) AMP <=> IMP. Reaction R00181. No gene is listed for this step.
(2) IMP <=> Inosine. IMP + H2O <=> Inosine + Orthophosphate (R01126, EC 3.1.3.5). Catalysed by 5'-nucleotidase: EI981_20700.
(3) From the substrate of step 1: AMP <=> Adenosine. AMP + H2O <=> Adenosine + Orthophosphate (R00183, EC 3.1.3.5). Catalysed by 5'-nucleotidase: EI981_20700.
(4) Adenosine <=> Inosine. Adenosine + H2O <=> Inosine + Ammonia (R01560, EC 3.5.4.4). Catalysed by purine-nucleoside/S-methyl-5'-thioadenosine phosphorylase / adenosine deaminase: pgeF.
(5) Inosine <=> Hypoxanthine. Inosine + Orthophosphate <=> Hypoxanthine + alpha-D-Ribose 1-phosphate (R01863, EC 2.4.2.1). Catalysed by purine-nucleoside phosphorylase: EI981_10040, EI981_10855; purine-nucleoside phosphorylase: deoD (EI981_05085); purine-nucleoside/S-methyl-5'-thioadenosine phosphorylase / adenosine deaminase: pgeF; purine/pyrimidine-nucleoside phosphorylase: EI981_21805.
(6) Hypoxanthine <=> Xanthine. Reaction R01768 or R01769. No gene is listed for this step.
(7) Xanthine <=> Urate. Reaction R02103 or R02107. No gene is listed for this step.

GDP-D-Rha4N biosynthesis, Fru-6P => GDP-D-Rha4N (module M01006, partly present):
(1) D-Fructose 6-phosphate <=> D-Mannose 6-phosphate. D-Mannose 6-phosphate <=> D-Fructose 6-phosphate (R00772, EC 5.3.1.8). Catalysed by mannose-6-phosphate isomerase: manA (EI981_08855).
(2) D-Mannose 6-phosphate <=> D-Mannose 1-phosphate. Reaction R01818. No gene is listed for this step.
(3) D-Mannose 1-phosphate <=> GDP-mannose. GTP + D-Mannose 1-phosphate <=> Diphosphate + GDP-mannose (R00885, EC 2.7.7.13). Catalysed by mannose-1-phosphate guanylyltransferase: EI981_25885.
(4) GDP-mannose <=> GDP-4-dehydro-6-deoxy-D-mannose. Reaction R00888 (gmd), as in step 1 of module M01018.
(5) GDP-4-dehydro-6-deoxy-D-mannose <=> GDP-4-amino-4,6-dideoxy-alpha-D-mannose. GDP-4-amino-4,6-dideoxy-alpha-D-mannose + 2-Oxoglutarate <=> GDP-4-dehydro-6-deoxy-D-mannose + L-Glutamate (R10460, EC 2.6.1.102). Catalysed by perosamine synthetase: EI981_02295, EI981_25865.

Phenylalanine biosynthesis, chorismate => phenylpyruvate => phenylalanine (module M00024, partly present):
(1) Chorismate <=> Prephenate (R01715, EC 5.4.99.5). Catalysed by chorismate mutase: aroH (EI981_10365); chorismate mutase: EI981_23025; 3-deoxy-7-phosphoheptulonate synthase / chorismate mutase: aroF.
(2) Prephenate <=> Phenylpyruvate. Prephenate <=> Phenylpyruvate + H2O + CO2 (R01373, EC 4.2.1.51). Catalysed by prephenate dehydratase: pheA (EI981_23010).
(3) Phenylpyruvate <=> L-Phenylalanine. L-Phenylalanine + 2-Oxoglutarate <=> Phenylpyruvate + L-Glutamate (R00694, EC 2.6.1.9). Catalysed by histidinol-phosphate aminotransferase: EI981_10395, EI981_15665, EI981_18720.

Tyrosine biosynthesis, chorismate => HPP => tyrosine (module M00025, partly present):
(1) Chorismate <=> Prephenate. Reaction R01715 (aroH, EI981_23025, aroF), as in step 1 of module M00024.
(2) Prephenate <=> 3-(4-Hydroxyphenyl)pyruvate. Prephenate + NAD+ <=> 3-(4-Hydroxyphenyl)pyruvate + CO2 + NADH + H+ (R01728, EC 1.3.1.12). Catalysed by prephenate dehydrogenase: EI981_10400.
(3) 3-(4-Hydroxyphenyl)pyruvate <=> L-Tyrosine. L-Tyrosine + 2-Oxoglutarate <=> 3-(4-Hydroxyphenyl)pyruvate + L-Glutamate (R00734, EC 2.6.1.9). Catalysed by histidinol-phosphate aminotransferase: EI981_10395, EI981_15665, EI981_18720.

Methionine degradation (module M00035, partly present):
(1) L-Methionine <=> S-Adenosyl-L-methionine. Reaction R00177 (EI981_26360), as in step 1 of module M00034.
(2) S-Adenosyl-L-methionine <=> S-Adenosyl-L-homocysteine. S-Adenosyl-L-methionine + DNA cytosine <=> S-Adenosyl-L-homocysteine + 5-Methylcytosine in DNA (R04858, EC 2.1.1.37). Catalysed by DNA (cytosine-5)-methyltransferase 1: EI981_01695, EI981_13345.
(3) S-Adenosyl-L-homocysteine <=> L-Homocysteine. S-Adenosyl-L-homocysteine + H2O <=> Adenosine + L-Homocysteine (R00192, EC 3.13.2.1). Catalysed by adenosylhomocysteinase: EI981_08555.
(4) L-Serine + L-Homocysteine <=> L-Cystathionine. Reaction R01290. No gene is listed for this step.

Assimilatory sulfate reduction, sulfate => H2S (module M00176, partly present):
(1) Sulfate <=> Adenylyl sulfate. ATP + Sulfate <=> Diphosphate + Adenylyl sulfate (R00529, EC 2.7.7.4). Catalysed by sulfate adenylyltransferase: sat (EI981_25090).
(2) Adenylyl sulfate <=> 3'-Phosphoadenylyl sulfate. Reaction R00509. No gene is listed for this step.
(3) 3'-Phosphoadenylyl sulfate <=> Sulfite. Thioredoxin + 3'-Phosphoadenylyl sulfate <=> Thioredoxin disulfide + Sulfite + Adenosine 3',5'-bisphosphate (R02021, EC 1.8.4.8). Catalysed by phosphoadenosine phosphosulfate reductase: EI981_25095.
(4) Sulfite <=> Hydrogen sulfide. Hydrogen sulfide + 3 NADP+ + 3 H2O <=> Sulfite + 3 NADPH + 3 H+ (R00858, EC 1.8.1.2). Catalysed by sulfite reductase (NADPH) flavoprotein alpha-component: EI981_15490; sulfite reductase (NADPH) hemoprotein beta-component: cysI (EI981_15485).

Isoleucine biosynthesis, pyruvate => 2-oxobutanoate (module M00535, partly present):
(1) Pyruvate <=> (R)-2-Methylmalate. Reaction R07399. No gene is listed for this step.
(2) (R)-2-Methylmalate <=> 2-Methylmaleate. (R)-2-Methylmalate <=> 2-Methylmaleate + H2O (R03896, EC 4.2.1.35). Catalysed by 3-isopropylmalate/(R)-2-methylmalate dehydratase large subunit: leuC; 3-isopropylmalate/(R)-2-methylmalate dehydratase small subunit: leuD.
(3) 2-Methylmaleate <=> D-erythro-3-Methylmalate. 2-Methylmaleate + H2O <=> D-erythro-3-Methylmalate (R03898, EC 4.2.1.35). Catalysed by 3-isopropylmalate/(R)-2-methylmalate dehydratase large subunit: leuC; 3-isopropylmalate/(R)-2-methylmalate dehydratase small subunit: leuD.
(4) D-erythro-3-Methylmalate <=> 2-Oxobutanoate. 2-Oxobutanoate + CO2 + NADH + H+ <=> D-erythro-3-Methylmalate + NAD+ (R00994, EC 1.1.1.85). Catalysed by 3-isopropylmalate dehydrogenase: leuB.

Ascorbate degradation, ascorbate => D-xylulose-5P (module M00550, partly present):
(1) Ascorbate <=> L-Ascorbate 6-phosphate. Protein N(pi)-phospho-L-histidine + Ascorbate <=> Protein histidine + L-Ascorbate 6-phosphate (R07671, EC 2.7.1.194). Catalysed by ascorbate PTS system EIIA or EIIAB component: EI981_16460; ascorbate PTS system EIIB component: EI981_07620, EI981_16455; ascorbate PTS system EIIC component: EI981_07625, EI981_16450.
(2) L-Ascorbate 6-phosphate <=> 3-Dehydro-L-gulonate 6-phosphate. Reaction R07677. No gene is listed for this step.
(3) 3-Dehydro-L-gulonate 6-phosphate <=> L-Xylulose 5-phosphate. Reaction R07125. No gene is listed for this step.
(4) L-Xylulose 5-phosphate <=> L-Ribulose 5-phosphate. L-Ribulose 5-phosphate <=> L-Xylulose 5-phosphate (R03244, EC 5.1.3.22). Catalysed by L-ribulose-5-phosphate 3-epimerase: EI981_02615.
(5) L-Ribulose 5-phosphate <=> D-Xylulose 5-phosphate (R05850, EC 5.1.3.4). Catalysed by L-ribulose-5-phosphate 4-epimerase: EI981_01830.

Cysteine biosynthesis, methionine => cysteine (module M00609, partly present):
(1) L-Methionine <=> S-Adenosyl-L-methionine. Reaction R00177 (EI981_26360), as in step 1 of module M00034.
(2) S-Adenosyl-L-methionine <=> S-Adenosyl-L-homocysteine. Reaction R10404. No gene is listed for this step.
(3) S-Adenosyl-L-homocysteine <=> S-Ribosyl-L-homocysteine. S-Adenosyl-L-homocysteine + H2O <=> S-Ribosyl-L-homocysteine + Adenine (R00194, EC 3.2.2.9). Catalysed by adenosylhomocysteine nucleosidase: EI981_04965, EI981_09130, EI981_20090.
(4) S-Ribosyl-L-homocysteine <=> L-Homocysteine. S-Ribosyl-L-homocysteine <=> (S)-4,5-Dihydroxypentane-2,3-dione + L-Homocysteine (R01291, EC 4.4.1.21). Catalysed by S-ribosylhomocysteine lyase: EI981_04950.
(5) L-Homocysteine <=> L-Cystathionine. Reaction R10305. No gene is listed for this step.
(6) L-Cystathionine <=> L-Cysteine. Reaction R01001. No gene is listed for this step.

Guanine ribonucleotide degradation, GMP => Urate (module M00959, partly present):
(1) GMP <=> Guanosine. GMP + H2O <=> Guanosine + Orthophosphate (R01227, EC 3.1.3.5). Catalysed by 5'-nucleotidase: EI981_20700.
(2) Guanosine <=> Guanine. Guanosine + Orthophosphate <=> Guanine + alpha-D-Ribose 1-phosphate (R02147, EC 2.4.2.1). Catalysed by purine-nucleoside phosphorylase: EI981_10040, EI981_10855; purine-nucleoside phosphorylase: deoD; purine-nucleoside/S-methyl-5'-thioadenosine phosphorylase / adenosine deaminase: pgeF; purine/pyrimidine-nucleoside phosphorylase: EI981_21805.
(3) Guanine <=> Xanthine. Guanine + H2O <=> Xanthine + Ammonia (R01676, EC 3.5.4.3). Catalysed by guanine deaminase: guaD (EI981_04920).
(4) Xanthine <=> Urate. Reaction R02103 or R02107. No gene is listed for this step.

UDP-ManNAc3NAcA biosynthesis, UDP-GlcNAc => UDP-ManNAc3NAcA (module M01035, partly present):
(1) UDP-N-acetyl-alpha-D-glucosamine <=> UDP-N-acetyl-2-amino-2-deoxy-D-glucuronate. UDP-N-acetyl-alpha-D-glucosamine + 2 NAD+ + H2O <=> UDP-N-acetyl-2-amino-2-deoxy-D-glucuronate + 2 NADH + 2 H+ (R00421, EC 1.1.1.136). Catalysed by UDP-N-acetyl-D-glucosamine dehydrogenase: EI981_27140.
(2) UDP-N-acetyl-2-amino-2-deoxy-D-glucuronate <=> UDP-2-acetamido-2-deoxy-alpha-D-ribo-hex-3-uluronate. UDP-N-acetyl-2-amino-2-deoxy-D-glucuronate + NAD+ <=> UDP-2-acetamido-2-deoxy-alpha-D-ribo-hex-3-uluronate + NADH + H+ (R10140, EC 1.1.1.335). Catalysed by UDP-N-acetyl-2-amino-2-deoxyglucuronate dehydrogenase: EI981_18335, EI981_27145.
(3) UDP-2-acetamido-2-deoxy-alpha-D-ribo-hex-3-uluronate <=> UDP-2-acetamido-3-amino-2,3-dideoxy-alpha-D-glucuronate. Reaction R10141. No gene is listed for this step.
(4) UDP-2-acetamido-3-amino-2,3-dideoxy-alpha-D-glucuronate <=> UDP-2,3-diacetamido-2,3-dideoxy-alpha-D-glucuronate. Acetyl-CoA + UDP-2-acetamido-3-amino-2,3-dideoxy-alpha-D-glucuronate <=> CoA + UDP-2,3-diacetamido-2,3-dideoxy-alpha-D-glucuronate (R10100, EC 2.3.1.201). Catalysed by UDP-2-acetamido-3-amino-2,3-dideoxy-glucuronate N-acetyltransferase: EI981_27135.
(5) UDP-2,3-diacetamido-2,3-dideoxy-alpha-D-glucuronate <=> UDP-2,3-diacetamido-2,3-dideoxy-alpha-D-mannuronate. Reaction R09600. No gene is listed for this step.

Glutathione biosynthesis, glutamate => glutathione (module M00118, partly present):
(1) L-Glutamate <=> gamma-L-Glutamyl-L-cysteine. ATP + L-Glutamate + L-Cysteine <=> ADP + Orthophosphate + gamma-L-Glutamyl-L-cysteine (R00894, EC 6.3.2.2). Catalysed by glutamate---cysteine ligase: gshB (EI981_13110).
(2) gamma-L-Glutamyl-L-cysteine <=> Glutathione. ATP + gamma-L-Glutamyl-L-cysteine + Glycine <=> ADP + Orthophosphate + Glutathione (R00497, EC 6.3.2.3). Catalysed by glutamate---cysteine ligase / glutathione synthase: gshB.

Acylglycerol degradation (module M00098, partly present):
(1) Triacylglycerol <=> 1,2-Diacyl-sn-glycerol. Triacylglycerol + H2O <=> 1,2-Diacyl-sn-glycerol + Fatty acid (R02250, EC 3.1.1.3). Catalysed by triacylglycerol lipase: EI981_06780.
(2) 1,2-Diacyl-sn-glycerol <=> 1-Acylglycerol. 1,2-Diacyl-sn-glycerol + H2O <=> 1-Acylglycerol + Fatty acid (R02687, EC 3.1.1.3). Catalysed by triacylglycerol lipase: EI981_06780.
(3) 1-Acylglycerol <=> Glycerol. Reaction R01351. No gene is listed for this step.

Assimilatory nitrate reduction, nitrate => ammonia (module M00531, partly present):
(1) Nitrate <=> Nitrite. Reaction R00791 or R00794 or R00796 or R00798. No gene is listed for this step.
(2) Nitrite <=> Ammonia. Ammonia + 3 NAD+ + 2 H2O <=> Nitrite + 3 NADH + 3 H+ (R00787, EC 1.7.1.4). Catalysed by nitrite reductase [NAD(P)H] small subunit: nirD (EI981_27325); nitrite reductase [NAD(P)H] large subunit: EI981_27320. Alternatively: Ammonia + 3 NADP+ + 2 H2O <=> Nitrite + 3 NADPH + 3 H+ (R00789, EC 1.7.1.4). Catalysed by nitrite reductase [NAD(P)H] small subunit: nirD; nitrite reductase [NAD(P)H] large subunit: EI981_27320.

Glycogen degradation, glycogen => glucose-6P (module M00855, partly present):
(1) Starch <=> D-Glucose 1-phosphate. Starch + Orthophosphate <=> Amylose + D-Glucose 1-phosphate (R02111, EC 2.4.1.1). Catalysed by glycogen phosphorylase: glgP (EI981_05390); pullulanase: pulA (EI981_02700).
(2) D-Glucose 1-phosphate <=> D-Glucose 6-phosphate (R08639, EC 5.4.2.2). Catalysed by phosphoglucomutase: EI981_26420.

UDP-Xyl/L-Ara biosynthesis, UDP-Glc => UDP-Xyl => UDP-L-Ala (module M00997, partly present):
(1) UDP-glucose <=> UDP-glucuronate. UDP-glucose + H2O + 2 NAD+ <=> UDP-glucuronate + 2 NADH + 2 H+ (R00286, EC 1.1.1.22). Catalysed by UDPglucose 6-dehydrogenase: EI981_14765.
(2) UDP-glucuronate <=> UDP-D-xylose. UDP-glucuronate <=> UDP-D-xylose + CO2 (R01384, EC 4.1.1.35). Catalysed by UDP-glucuronate decarboxylase: EI981_14770.
(3) UDP-D-xylose <=> UDP-L-arabinose. Reaction R01473. No gene is listed for this step.

Further reactions:
(S)-3-Hydroxyhexadecanoyl-CoA <=> 3-Oxopalmitoyl-CoA. (S)-3-Hydroxyhexadecanoyl-CoA + NAD+ <=> 3-Oxopalmitoyl-CoA + NADH + H+ (R04737, EC 1.1.1.35). Catalysed by 3-hydroxyacyl-CoA dehydrogenase: EI981_15970.
3-Oxopalmitoyl-CoA <=> Tetradecanoyl-CoA + Acetyl-CoA. Tetradecanoyl-CoA + Acetyl-CoA <=> CoA + 3-Oxopalmitoyl-CoA (R03991, EC 2.3.1.16). Catalysed by acetyl-CoA acyltransferase: EI981_15965.
(S)-3-Hydroxytetradecanoyl-CoA <=> 3-Oxotetradecanoyl-CoA. (S)-3-Hydroxytetradecanoyl-CoA + NAD+ <=> 3-Oxotetradecanoyl-CoA + NADH (R04739, EC 1.1.1.35). Catalysed by 3-hydroxyacyl-CoA dehydrogenase: EI981_15970.
3-Oxotetradecanoyl-CoA <=> Lauroyl-CoA + Acetyl-CoA. Lauroyl-CoA + Acetyl-CoA <=> CoA + 3-Oxotetradecanoyl-CoA (R03858, EC 2.3.1.16). Catalysed by acetyl-CoA acyltransferase: EI981_15965.
(S)-3-Hydroxydodecanoyl-CoA <=> 3-Oxododecanoyl-CoA. (S)-3-Hydroxydodecanoyl-CoA + NAD+ <=> 3-Oxododecanoyl-CoA + NADH + H+ (R04741, EC 1.1.1.35). Catalysed by 3-hydroxyacyl-CoA dehydrogenase: EI981_15970.
3-Oxododecanoyl-CoA <=> Decanoyl-CoA + Acetyl-CoA. Decanoyl-CoA + Acetyl-CoA <=> CoA + 3-Oxododecanoyl-CoA (R04742, EC 2.3.1.16). Catalysed by acetyl-CoA acyltransferase: EI981_15965.
(S)-Hydroxydecanoyl-CoA <=> 3-Oxodecanoyl-CoA. (S)-Hydroxydecanoyl-CoA + NAD+ <=> 3-Oxodecanoyl-CoA + NADH + H+ (R04743, EC 1.1.1.35). Catalysed by 3-hydroxyacyl-CoA dehydrogenase: EI981_15970.
3-Oxodecanoyl-CoA <=> Octanoyl-CoA + Acetyl-CoA. Octanoyl-CoA + Acetyl-CoA <=> CoA + 3-Oxodecanoyl-CoA (R03778, EC 2.3.1.16). Catalysed by acetyl-CoA acyltransferase: EI981_15965.
(S)-3-Hydroxyoctanoyl-CoA <=> 3-Oxooctanoyl-CoA. (S)-3-Hydroxyoctanoyl-CoA + NAD+ <=> 3-Oxooctanoyl-CoA + NADH + H+ (R04745, EC 1.1.1.35). Catalysed by 3-hydroxyacyl-CoA dehydrogenase: EI981_15970.
3-Oxooctanoyl-CoA <=> Hexanoyl-CoA + Acetyl-CoA. Hexanoyl-CoA + Acetyl-CoA <=> CoA + 3-Oxooctanoyl-CoA (R04747, EC 2.3.1.16). Catalysed by acetyl-CoA acyltransferase: EI981_15965.
(S)-Hydroxyhexanoyl-CoA <=> 3-Oxohexanoyl-CoA. (S)-Hydroxyhexanoyl-CoA + NAD+ <=> 3-Oxohexanoyl-CoA + NADH + H+ (R04748, EC 1.1.1.35). Catalysed by 3-hydroxyacyl-CoA dehydrogenase: EI981_15970.
3-Oxohexanoyl-CoA <=> Butanoyl-CoA + Acetyl-CoA. Acetyl-CoA + Butanoyl-CoA <=> CoA + 3-Oxohexanoyl-CoA (R01177, EC 2.3.1.16). Catalysed by acetyl-CoA acyltransferase: EI981_15965.
(S)-3-Hydroxybutanoyl-CoA <=> Acetoacetyl-CoA. (S)-3-Hydroxybutanoyl-CoA + NAD+ <=> Acetoacetyl-CoA + NADH + H+ (R01975, EC 1.1.1.35). Catalysed by 3-hydroxyacyl-CoA dehydrogenase: EI981_15970.
Acetoacetyl-CoA <=> Acetyl-CoA. 2 Acetyl-CoA <=> CoA + Acetoacetyl-CoA (R00238, EC 2.3.1.16). Catalysed by acetyl-CoA acyltransferase: EI981_15965.
Propenoyl-CoA <=> Propanoyl-CoA. Propanoyl-CoA + NADP+ <=> Propenoyl-CoA + NADPH + H+ (R00919, EC 1.3.1.-). Catalysed by acrylyl-CoA reductase (NADPH): EI981_17335.
Catechol <=> 2-Hydroxymuconate semialdehyde. Catechol + Oxygen <=> 2-Hydroxymuconate semialdehyde (R00816, EC 1.13.11.2). Catalysed by catechol 2,3-dioxygenase: EI981_11810.
Acetaldehyde <=> Acetyl-CoA. Acetaldehyde + CoA + NAD+ <=> Acetyl-CoA + NADH + H+ (R00228, EC 1.2.1.10). Catalysed by acetaldehyde dehydrogenase / alcohol dehydrogenase: EI981_09650.
4-Methylcatechol <=> 2-Hydroxy-5-methyl-cis,cis-muconic semialdehyde. 4-Methylcatechol + Oxygen <=> 2-Hydroxy-5-methyl-cis,cis-muconic semialdehyde (R05295, EC 1.13.11.2). Catalysed by catechol 2,3-dioxygenase: EI981_11810.
3-Oxo-OPC8-CoA <=> OPC6-CoA. OPC6-CoA + Acetyl-CoA <=> CoA + 3-Oxo-OPC8-CoA (R07891, EC 2.3.1.16). Catalysed by acetyl-CoA acyltransferase: EI981_15965.
3-Oxo-OPC6-CoA <=> OPC4-CoA. OPC4-CoA + Acetyl-CoA <=> CoA + 3-Oxo-OPC6-CoA (R07895, EC 2.3.1.16). Catalysed by acetyl-CoA acyltransferase: EI981_15965.
3-Oxo-OPC4-CoA <=> (+)-7-Isojasmonic acid CoA. (+)-7-Isojasmonic acid CoA + Acetyl-CoA <=> CoA + 3-Oxo-OPC4-CoA (R07899, EC 2.3.1.16). Catalysed by acetyl-CoA acyltransferase: EI981_15965.
Phosphoenolpyruvate <=> Oxaloacetate. Orthophosphate + Oxaloacetate <=> H2O + Phosphoenolpyruvate + CO2 (R00345, EC 4.1.1.31). Catalysed by phosphoenolpyruvate carboxylase: EI981_24980.
2-Oxoglutarate <=> L-Glutamate. L-Glutamate + NADP+ + H2O <=> 2-Oxoglutarate + Ammonia + NADPH + H+ (R00248, EC 1.4.1.13, 1.4.1.3, 1.4.1.4). Catalysed by glutamate dehydrogenase (NAD(P)+): EI981_02190; glutamate dehydrogenase (NADP+): EI981_26965; glutamate synthase (NADPH) large chain: EI981_06165; glutamate synthase (NADPH) small chain: EI981_11510.
Sirohydrochlorin <=> Cobalt-sirohydrochlorin. Sirohydrochlorin + Cobalt ion <=> Cobalt-sirohydrochlorin + 2 H+ (R05807, EC 4.99.1.3). Catalysed by sirohydrochlorin cobaltochelatase: EI981_04410.
Cobalt-factor III <=> Cobalt-precorrin 4. S-Adenosyl-L-methionine + Cobalt-factor III + Reduced acceptor <=> S-Adenosyl-L-homocysteine + Cobalt-precorrin 4 + Acceptor (R11580, EC 2.1.1.272). Catalysed by precorrin-3B C17-methyltransferase / cobalt-factor III methyltransferase: EI981_14305.
trans-Anhydromevalonate 5-phosphate <=> Isopentenyl phosphate. trans-Anhydromevalonate 5-phosphate <=> Isopentenyl phosphate + CO2 (R12895, EC 4.1.1.126). Catalysed by flavin prenyltransferase: EI981_10330.
L-2-Aminoadipate <=> 2-Oxoadipate. L-2-Aminoadipate + 2-Oxoglutarate <=> 2-Oxoadipate + L-Glutamate (R01939, EC 2.6.1.39). Catalysed by 2-aminoadipate transaminase: EI981_15185, EI981_20830.
Precorrin 3B <=> Precorrin 4. S-Adenosyl-L-methionine + Precorrin 3B <=> S-Adenosyl-L-homocysteine + Precorrin 4 (R05180, EC 2.1.1.131). Catalysed by precorrin-3B C17-methyltransferase / cobalt-factor III methyltransferase: EI981_14305.
Hydroxypyruvate <=> D-Glycerate. D-Glycerate + NAD+ <=> Hydroxypyruvate + NADH + H+ (R01388, EC 1.1.1.29, 1.1.1.81). Catalysed by glycerate dehydrogenase: EI981_21730; glyoxylate/hydroxypyruvate/2-ketogluconate reductase: EI981_21435.
D-Glycerate <=> 2-Phospho-D-glycerate. D-Glycerate + ATP <=> 2-Phospho-D-glycerate + ADP (R08572, EC 2.7.1.165). Catalysed by glycerate 2-kinase: EI981_07215.
2-Phosphoglycolate <=> Glycolate. 2-Phosphoglycolate + H2O <=> Glycolate + Orthophosphate (R01334, EC 3.1.3.18). Catalysed by phosphoglycolate phosphatase: EI981_22360.
Glycolate + Oxygen <=> Glyoxylate + Hydrogen peroxide (R00475, EC 1.1.3.15). Catalysed by glycolate dehydrogenase FAD-linked subunit: EI981_04905; glycolate dehydrogenase iron-sulfur subunit: EI981_04910.
Glyoxylate + L-Glutamate <=> 2-Oxoglutarate + Glycine. Glycine + 2-Oxoglutarate <=> Glyoxylate + L-Glutamate (R00372, EC 2.6.1.44, 2.6.1.-). Catalysed by alanine-glyoxylate transaminase / (R)-3-amino-2-methylpropionate-pyruvate transaminase: EI981_03285; 2-aminoadipate transaminase: EI981_15185, EI981_20830.
Glyoxylate <=> Glycine. L-Alanine + Glyoxylate <=> Pyruvate + Glycine (R00369, EC 2.6.1.44, 2.6.1.-). Catalysed by alanine-glyoxylate transaminase / (R)-3-amino-2-methylpropionate-pyruvate transaminase: EI981_03285; 2-aminoadipate transaminase: EI981_15185, EI981_20830.
Hydroxypyruvate <=> D-Glycerate. D-Glycerate + NADP+ <=> Hydroxypyruvate + NADPH + H+ (R01392, EC 1.1.1.79, 1.1.1.81). Catalysed by glyoxylate/hydroxypyruvate/2-ketogluconate reductase: EI981_21435.
Glycine <=> Ammonia. Glycine + Tetrahydrofolate + NAD+ <=> 5,10-Methylenetetrahydrofolate + Ammonia + CO2 + NADH + H+ (R01221, EC 1.4.1.27). Catalysed by dihydrolipoyl dehydrogenase: lpdA.
L-Prolyl-[pcp] <=> Pyrrole-2-carbonyl-[pcp]. L-Prolyl-[pcp] + 2 Electron-transferring flavoprotein <=> Pyrrole-2-carbonyl-[pcp] + 2 Reduced electron-transferring flavoprotein (R06747, EC 1.3.8.14). Catalysed by L-prolyl-PCP dehydrogenase: EI981_06705.
Uridine <=> alpha-D-Ribose 1-phosphate. Uridine + Orthophosphate <=> Uracil + alpha-D-Ribose 1-phosphate (R01876, EC 2.4.2.2). Catalysed by pyrimidine-nucleoside phosphorylase: EI981_05090; purine/pyrimidine-nucleoside phosphorylase: EI981_21805.
D-Ribulose 1-phosphate <=> Glycerone phosphate. D-Ribulose 1-phosphate <=> Glycerone phosphate + Glycolaldehyde (R12696, EC 4.1.2.17). Catalysed by L-fuculose-phosphate aldolase: EI981_07165, EI981_26530.
Sulfur-carrier protein <=> Adenylyl-[sulfur-carrier protein]. Sulfur-carrier protein + ATP <=> Adenylyl-[sulfur-carrier protein] + Diphosphate (R07459, EC 2.7.7.73). Catalysed by sulfur carrier protein ThiS adenylyltransferase: EI981_11375.
Adenylyl-[sulfur-carrier protein] <=> Thiocarboxy-[sulfur-carrier protein]. [Enzyme]-S-sulfanylcysteine + Adenylyl-[sulfur-carrier protein] + Reduced acceptor <=> AMP + Thiocarboxy-[sulfur-carrier protein] + [Enzyme]-cysteine + Acceptor (R07461, EC 2.8.1.4). Catalysed by tRNA uracil 4-sulfurtransferase: thiI (EI981_08445).
4-Amino-5-hydroxymethyl-2-methylpyrimidine diphosphate + 2-(2-Carboxy-4-methylthiazol-5-yl)ethyl phosphate <=> Thiamin monophosphate. 4-Amino-5-hydroxymethyl-2-methylpyrimidine diphosphate + 2-(2-Carboxy-4-methylthiazol-5-yl)ethyl phosphate <=> Thiamin monophosphate + Diphosphate + CO2 (R10712, EC 2.5.1.3). Catalysed by thiamine-phosphate pyrophosphorylase: EI981_05270.
1,4-Dihydroxy-2-naphthoate + all-trans-Polyprenyl diphosphate <=> Demethylmenaquinol. all-trans-Polyprenyl diphosphate + 1,4-Dihydroxy-2-naphthoate <=> Demethylmenaquinol + Diphosphate + CO2 (R10757, EC 2.5.1.74). Catalysed by 1,4-dihydroxy-2-naphthoate polyprenyltransferase: EI981_27070.
Demethylmenaquinol <=> Menaquinol. Demethylmenaquinol + S-Adenosyl-L-methionine <=> Menaquinol + S-Adenosyl-L-homocysteine (R09736, EC 2.1.1.163). Catalysed by demethylmenaquinone methyltransferase / 2-methoxy-6-polyprenyl-1,4-benzoquinol methylase: EI981_10320.
4-Hydroxybenzoate + all-trans-Polyprenyl diphosphate <=> 4-Hydroxy-3-polyprenylbenzoate. all-trans-Polyprenyl diphosphate + 4-Hydroxybenzoate <=> 4-Hydroxy-3-polyprenylbenzoate + Diphosphate (R05000, EC 2.5.1.39). Catalysed by 4-hydroxybenzoate polyprenyltransferase: EI981_03290, EI981_10325.
4-Hydroxy-3-polyprenylbenzoate <=> 2-Polyprenylphenol. 2-Polyprenylphenol + CO2 <=> 4-Hydroxy-3-polyprenylbenzoate (R04985, EC 4.1.1.98). Catalysed by 4-hydroxy-3-polyprenylbenzoate decarboxylase: EI981_13030; flavin prenyltransferase: EI981_10330.
2-Methoxy-6-all-trans-polyprenyl-1,4-benzoquinol <=> 5-Methoxy-2-methyl-3-(all-trans-polyprenyl)benzene-1,4-diol. S-Adenosyl-L-methionine + 2-Methoxy-6-all-trans-polyprenyl-1,4-benzoquinol <=> S-Adenosyl-L-homocysteine + 5-Methoxy-2-methyl-3-(all-trans-polyprenyl)benzene-1,4-diol (R09737, EC 2.1.1.201). Catalysed by demethylmenaquinone methyltransferase / 2-methoxy-6-polyprenyl-1,4-benzoquinol methylase: EI981_10320.
Xylitol <=> D-Xylulose. Xylitol + NAD+ <=> D-Xylulose + NADH + H+ (R01896, EC 1.1.1.14). Catalysed by L-iditol 2-dehydrogenase: EI981_04295.
D-Xylulose <=> D-Xylulose 5-phosphate. ATP + D-Xylulose <=> ADP + D-Xylulose 5-phosphate (R01639, EC 2.7.1.17). Catalysed by xylulokinase: xylB (EI981_02540).
N-Succinyl-2-L-amino-6-oxoheptanedioate <=> N-Succinyl-LL-2,6-diaminoheptanedioate. N-Succinyl-LL-2,6-diaminoheptanedioate + 2-Oxoglutarate <=> N-Succinyl-2-L-amino-6-oxoheptanedioate + L-Glutamate (R04475, EC 2.6.1.17). Catalysed by acetylornithine/N-succinyldiaminopimelate aminotransferase: EI981_15605, EI981_26145.
(3S)-3-Hydroxyadipyl-CoA <=> 3-Oxoadipyl-CoA. (3S)-3-Hydroxyadipyl-CoA + NAD+ <=> 3-Oxoadipyl-CoA + NADH + H+ (R06941, EC 1.1.1.157). Catalysed by 3-hydroxybutyryl-CoA dehydrogenase: EI981_10580.
3-Oxoadipyl-CoA <=> Succinyl-CoA. Succinyl-CoA + Acetyl-CoA <=> CoA + 3-Oxoadipyl-CoA (R00829, EC 2.3.1.16). Catalysed by acetyl-CoA acyltransferase: EI981_15965.
L-Leucine <=> 4-Methyl-2-oxopentanoate. L-Leucine + 2-Oxoglutarate <=> 4-Methyl-2-oxopentanoate + L-Glutamate (R01090, EC 2.6.1.42). Catalysed by branched-chain amino acid aminotransferase: EI981_10870, ilvE.
4-Methyl-2-oxopentanoate + Thiamin diphosphate <=> 3-Methyl-1-hydroxybutyl-ThPP + CO2 (R07601, EC 1.2.4.4). Catalysed by 2-oxoisovalerate dehydrogenase E1 component subunit alpha: EI981_09970; 2-oxoisovalerate dehydrogenase E1 component subunit beta: EI981_09975.
3-Methyl-1-hydroxybutyl-ThPP + Enzyme N6-(lipoyl)lysine <=> [Dihydrolipoyllysine-residue (2-methylpropanoyl)transferase] S-(3-methylbutanoyl)dihydrolipoyllysine + Thiamin diphosphate (R07602, EC 1.2.4.4). Catalysed by 2-oxoisovalerate dehydrogenase E1 component subunit alpha: EI981_09970; 2-oxoisovalerate dehydrogenase E1 component subunit beta: EI981_09975.
[Dihydrolipoyllysine-residue (2-methylpropanoyl)transferase] S-(3-methylbutanoyl)dihydrolipoyllysine <=> 3-Methylbutanoyl-CoA + Enzyme N6-(dihydrolipoyl)lysine. 3-Methylbutanoyl-CoA + Enzyme N6-(dihydrolipoyl)lysine <=> CoA + [Dihydrolipoyllysine-residue (2-methylpropanoyl)transferase] S-(3-methylbutanoyl)dihydrolipoyllysine (R04097, EC 2.3.1.168). Catalysed by 2-oxoisovalerate dehydrogenase E2 component (dihydrolipoyl transacylase): EI981_09980.
Anthraniloyl-CoA <=> 2-Methylquinolin-4-ol. Anthraniloyl-CoA + 2 Malonyl-CoA <=> 2-Methylquinolin-4-ol + 3 CO2 + 3 CoA (R12049, EC 2.3.1.-). Catalysed by acyl carrier protein: EI981_06685, EI981_06715, acpP (EI981_18020), EI981_19160.
Indoleglycerol phosphate <=> Indole. Indoleglycerol phosphate <=> Indole + D-Glyceraldehyde 3-phosphate (R02340, EC 4.2.1.20). Catalysed by tryptophan synthase alpha chain: EI981_10390; tryptophan synthase beta chain: trpB.
L-2-Amino-6-oxoheptanedioate <=> meso-2,6-Diaminoheptanedioate. meso-2,6-Diaminoheptanedioate + NADP+ + H2O <=> L-2-Amino-6-oxoheptanedioate + Ammonia + NADPH + H+ (R02755, EC 1.4.1.16). Catalysed by diaminopimelate dehydrogenase: EI981_02905.
Acetate <=> Acetyl-CoA. ATP + Acetate + CoA <=> AMP + Diphosphate + Acetyl-CoA (R00235, EC 6.2.1.1). Catalysed by acetyl-CoA synthetase: acsA (EI981_09145).
5,10-Methylenetetrahydrofolate <=> 5-Methyltetrahydrofolate. 5-Methyltetrahydrofolate + NAD+ <=> 5,10-Methylenetetrahydrofolate + NADH + H+ (R07168, EC 1.5.1.54). Catalysed by methionine synthase / methylenetetrahydrofolate reductase (NADH): EI981_09310.
2-Oxo-3-hydroxy-4-phosphobutanoate <=> O-Phospho-4-hydroxy-L-threonine. O-Phospho-4-hydroxy-L-threonine + 2-Oxoglutarate <=> 2-Oxo-3-hydroxy-4-phosphobutanoate + L-Glutamate (R05085, EC 2.6.1.52). Catalysed by phosphoserine aminotransferase: serC.
Phosphoenolpyruvate <=> 3-Phosphonopyruvate (R00661, EC 5.4.2.9). Catalysed by phosphoenolpyruvate phosphomutase: aepX (EI981_13655).
3-Phosphonopyruvate <=> Phosphonoacetaldehyde. 3-Phosphonopyruvate <=> Phosphonoacetaldehyde + CO2 (R04053, EC 4.1.1.82). Catalysed by phosphonopyruvate decarboxylase: aepY (EI981_13660).
Thiamin monophosphate <=> Thiamine. Thiamin monophosphate + H2O <=> Thiamine + Orthophosphate (R02135, EC 3.1.3.1, 3.1.3.100). Catalysed by alkaline phosphatase: EI981_16550; ribosome biogenesis GTPase / thiamine phosphate phosphatase: rsgA (EI981_09375), rsgA (EI981_15420), rsgA (EI981_16875).
Thiamine <=> Thiamin diphosphate. ATP + Thiamine <=> AMP + Thiamin diphosphate (R00619, EC 2.7.6.2). Catalysed by thiamine pyrophosphokinase: EI981_11390.
2-trans,6-trans-Farnesal <=> Farnesoic acid. 2-trans,6-trans-Farnesal + NAD+ + H2O <=> Farnesoic acid + NADH + H+ (R08146, EC 1.2.1.3). Catalysed by aldehyde dehydrogenase (NAD+): EI981_02340.
L-Threonine <=> 2-Oxobutanoate. L-Threonine <=> 2-Oxobutanoate + Ammonia (R00996, EC 4.3.1.19). Catalysed by threonine dehydratase: ilvA (EI981_04285).
(Gal)1 (GlcNAc)2 (S)1 <=> (Gal)1 (GlcNAc)1 (S)1. G13074 + H2O <=> G01391 + N-Acetyl-D-glucosamine (R07809, EC 3.2.1.52). Catalysed by hexosaminidase: EI981_02605, EI981_18290.
(Gal)1 (GlcNAc)2 (S)2 <=> (Gal)1 (GlcNAc)1 (S)1. G13073 + H2O <=> G01391 + N-Acetyl-D-glucosamine 6-sulfate (R07810, EC 3.2.1.52). Catalysed by hexosaminidase: EI981_02605, EI981_18290.
7,8-Dihydroneopterin 3'-triphosphate <=> 6-Pyruvoyltetrahydropterin. 7,8-Dihydroneopterin 3'-triphosphate <=> 6-Pyruvoyltetrahydropterin + Triphosphate (R04286, EC 4.2.3.12). Catalysed by 6-pyruvoyltetrahydropterin/6-carboxytetrahydropterin synthase: queD.
Ammonia <=> L-Glutamine. ATP + L-Glutamate + Ammonia <=> ADP + Orthophosphate + L-Glutamine (R00253, EC 6.3.1.2). Catalysed by glutamine synthetase: glnA (EI981_11235), glnA (EI981_20875).
O-Phospho-L-homoserine <=> L-Threonine. O-Phospho-L-homoserine + H2O <=> L-Threonine + Orthophosphate (R01466, EC 4.2.3.1). Catalysed by threonine synthase: EI981_27455.
L-Serine <=> Pyruvate. L-Serine <=> Pyruvate + Ammonia (R00220, EC 4.3.1.17, 4.3.1.19). Catalysed by L-serine dehydratase: sdaAA (EI981_21580), sdaAB (EI981_21585), sdaAA (EI981_22270), sdaAB (EI981_22275); threonine dehydratase: ilvA.
3-Aminopropanal <=> beta-Alanine. 3-Aminopropanal + NAD+ + H2O <=> beta-Alanine + NADH + H+ (R00904, EC 1.2.1.3). Catalysed by aldehyde dehydrogenase (NAD+): EI981_02340.
Decaprenol phosphate + UDP-N-acetyl-D-glucosamine <=> GlcNAc-pyrophosphoryldecaprenol. UDP-N-acetyl-D-glucosamine + Decaprenol phosphate <=> UMP + GlcNAc-pyrophosphoryldecaprenol (R12075, EC 2.7.8.35). Catalysed by UDP-GlcNAc:undecaprenyl-phosphate/decaprenyl-phosphate GlcNAc-1-phosphate transferase: EI981_26400.
1D-myo-Inositol 3-phosphate <=> myo-Inositol. 1D-myo-Inositol 3-phosphate + H2O <=> myo-Inositol + Orthophosphate (R01187, EC 3.1.3.25). Catalysed by myo-inositol-1(or 4)-monophosphatase: EI981_03745.
N4-Acetylaminobutanal <=> 4-Acetamidobutanoate. N4-Acetylaminobutanal + NAD+ + H2O <=> 4-Acetamidobutanoate + NADH + H+ (R05050, EC 1.2.1.3). Catalysed by aldehyde dehydrogenase (NAD+): EI981_02340.
Dihydrolipoylprotein <=> Lipoylprotein. Dihydrolipoylprotein + NAD+ <=> Lipoylprotein + NADH + H+ (R03815, EC 1.8.1.4). Catalysed by dihydrolipoyl dehydrogenase: lpdA.
1-Acyl-sn-glycerol 3-phosphate <=> Phosphatidate. Phosphatidate + CoA <=> 1-Acyl-sn-glycerol 3-phosphate + Acyl-CoA (R02241, EC 2.3.1.51). Catalysed by 1-acyl-sn-glycerol-3-phosphate acyltransferase: EI981_10245.
2,5-Dioxopentanoate <=> 2-Oxoglutarate. 2,5-Dioxopentanoate + NADP+ + H2O <=> 2-Oxoglutarate + NADPH + H+ (R00264, EC 1.2.1.3). Catalysed by aldehyde dehydrogenase (NAD+): EI981_02340.
(S)-1-Pyrroline-5-carboxylate <=> L-Proline. L-Proline + NAD+ <=> (S)-1-Pyrroline-5-carboxylate + NADH + H+ (R01248, EC 1.5.1.2). Catalysed by pyrroline-5-carboxylate reductase: proC.
1,6-Anhydro-N-acetyl-beta-muramate <=> N-Acetylmuramic acid 6-phosphate. ATP + 1,6-Anhydro-N-acetyl-beta-muramate + H2O <=> ADP + N-Acetylmuramic acid 6-phosphate (R12755, EC 2.7.1.170). Catalysed by anhydro-N-acetylmuramic acid kinase: EI981_26040.
alpha-D-Glucose 6-phosphate <=> D-Glucose 1-phosphate. D-Glucose 1-phosphate <=> alpha-D-Glucose 6-phosphate (R00959, EC 5.4.2.2). Catalysed by phosphoglucomutase: EI981_26420.
L-Arogenate <=> L-Phenylalanine. L-Arogenate <=> L-Phenylalanine + H2O + CO2 (R00691, EC 4.2.1.51). Catalysed by prephenate dehydratase: pheA.
